One subsystem of ecModel (SysBioChalmers/EnzymeConstrained_humanModels), a genome-scale metabolic model of Homo sapiens: 13 reactions and 7 genes.

reaction | equation | compartment | EC | gene rule | PMID
HMR_3866 | 3-sulfinylpyruvic acid + H2O => H+ + pyruvate + sulfite | mitochondria | - | - | -
(No1) | 3-sulfinoalanine [cytosol] + AKG [cytosol] + H+ [cytosol] + 8.6266e-07 prot_P17174 [extracellular] => 3-sulfinylpyruvic acid [cytosol] + glutamate [cytosol] | several | - | GOT1 | -
(No1) | SAM [cytosol] + THF [cytosol] + 5.008e-05 prot_P50135 [extracellular] => 5-methyl-THF [cytosol] + SAH [cytosol] | several | - | HNMT | -
(arm) | H2O + PAP => pmet_HMR_4084 | cytosol | - | BPNT2 or BPNT1 | -
(No1) | pmet_HMR_4084 [cytosol] + 1.712e-05 prot_Q9NX62 [extracellular] => AMP [cytosol] + Pi [cytosol] | several | - | BPNT2 | -
(No2) | pmet_HMR_4084 [cytosol] + 2.5253e-05 prot_O95861 [extracellular] => AMP [cytosol] + Pi [cytosol] | several | - | BPNT1 | -
(arm) | H2O + PAPS => pmet_HMR_4187 | cytosol | - | BPNT2 or BPNT1 | -
(No1) | 1.712e-05 prot_Q9NX62 [extracellular] + pmet_HMR_4187 [cytosol] => adenylyl sulfate [cytosol] + Pi [cytosol] | several | - | BPNT2 | -
(No2) | 2.5253e-05 prot_O95861 [extracellular] + pmet_HMR_4187 [cytosol] => adenylyl sulfate [cytosol] + Pi [cytosol] | several | - | BPNT1 | -
(arm) | dimethylglycine + H+ + SAH => pmet_HMR_4701 | cytosol | - | SARDH or DMGDH | -
(No1) | 0.0042735 prot_Q9UL12 [extracellular] + pmet_HMR_4701 [cytosol] => SAM [cytosol] + sarcosine [cytosol] | several | - | SARDH | -
(No2) | 0.00092593 prot_Q9UI17 [extracellular] + pmet_HMR_4701 [cytosol] => SAM [cytosol] + sarcosine [cytosol] | several | - | DMGDH | -
(No1) | H2O [cytosol] + H2S2O3 [cytosol] + 3.858e-09 prot_P17516 [extracellular] => 2 H+ [cytosol] + H2S [cytosol] + sulfate [cytosol] | several | - | AKR1C4 | -

Genes: GOT1, HNMT, BPNT2, BPNT1, SARDH, DMGDH, AKR1C4

Subsystem: Sulfur metabolism